A KEGG organism pathway
Organism: Citrobacter sp. Y3 (Prokaryotes > Bacteria > Enterobacteria > Citrobacter)
Projected from a reference pathway through KEGG orthologs, so not all of it need apply to this organism.
Only part of this genome's gene assignments is listed here.

[Genes]
- HAP28_24355: 6-phosphofructokinase [K00850; EC 2.7.1.11]
- ppk1 (HAP28_18635): polyphosphate kinase [K00937; EC 2.7.4.1]
- pnp (HAP28_02990): polyribonucleotide nucleotidyltransferase [K00962; EC 2.7.7.8]
- pcnB (HAP28_05690): poly(A) polymerase [K00970; EC 2.7.7.19]
- eno (HAP28_20260): enolase 1/2/3 [K01689; EC 4.2.1.11]
- rho (HAP28_24920): transcription termination factor Rho [K03628]
- recQ (HAP28_24750): ATP-dependent DNA helicase RecQ [K03654; EC 5.6.2.4]
- hfq (HAP28_22385): host factor-I protein [K03666]
- rhlB (HAP28_24935): ATP-dependent RNA helicase RhlB [K03732; EC 5.6.2.7]
- dnaK (HAP28_05015): molecular chaperone DnaK [K04043]
- groL (HAP28_22535): chaperonin GroEL [K04077; EC 5.6.1.7]
- deaD (HAP28_03005): ATP-dependent RNA helicase DeaD [K05592; EC 5.6.2.7]
- rne (HAP28_10290): ribonuclease E [K08300; EC 3.1.26.12]
- rppH (HAP28_20520): putative (di)nucleoside polyphosphate hydrolase [K08311; EC 3.6.1.-]
- rhlE (HAP28_08615): ATP-dependent RNA helicase RhlE [K11927; EC 5.6.2.7]
- rnr (HAP28_22350): ribonuclease R [K12573; EC 3.1.13.1]

Name of this pathway: RNA degradation - Citrobacter sp. Y3
KEGG pathway ciy03018
Class: Genetic Information Processing > Folding, sorting and degradation
